ammonia assimilation cycle II in an organism or community that the file does not name
Subsystem of filtered-Reactions.tbl (DriesClose/Validation-PaRMMoSaHN), a genome-scale metabolic model of an organism or community that the file does not name. It holds 4 reactions and 2 genes.

- NH3 + ATP + Undecaprenyl-diphospho-N-acetylmuramoyl-(N-acetylglucosamine)-L-alanyl-D-glutamyl-L-lysyl-D-alanyl-D-alanine -> H+ + ADP + Phosphate + Undecaprenyl-diphospho-N-acetylmuramoyl-(N-acetylglucosamine)-L-alanyl-D-glutaminyl-L-lysyl-D-alanyl-D-alanine in the cytosol. glutamine synthetase, putative (EC 6.3.1.2), encoded by BPNJPA_12840.
- NH3 + ATP + Undecaprenyl-diphospho-N-acetylmuramoyl--N-acetylglucosamine-L-ala-D-glu-meso-2-6-diaminopimeloyl-D-ala-D-ala -> H+ + ADP + Phosphate + Undecaprenyl-diphospho-N-acetylmuramoyl-(N-acetylglucosamine)-L-alanyl-D-glutaminyl-meso-2,6-diaminopimeloyl-D-alanyl-D-alanine in the cytosol. glutamine synthetase, putative (EC 6.3.1.2), encoded by BPNJPA_12840.
- NH3 + ATP + L-Glutamate -> H+ + ADP + Phosphate + L-Glutamine in the cytosol. L-Glutamate:ammonia ligase (ADP-forming) (EC 6.3.1.2), encoded by BPNJPA_12840.
- 2 H+ + 2-Oxoglutarate + L-Glutamine + 2 Reducedferredoxin -> 2 L-Glutamate + 2 Oxidizedferredoxin in the cytosol. L-Glutamate:ferredoxin oxidoreductase (transaminating) (EC 1.4.7.1), encoded by BPNJPA_12850.

Genes: BPNJPA_12840, BPNJPA_12850